Pathway: Vancomycin resistance - Bacillus sp. OxB-1
KEGG pathway baco01502
Organism: Bacillus sp. OxB-1 (Prokaryotes > Bacteria > Bacilli > Bacillus)
Projected from a reference pathway through KEGG orthologs, so not all of it need apply to this organism.
Class: Human Diseases > Drug resistance: antimicrobial

[Genes]
* OXB_0483: D-alanine--D-alanine ligase b [K01921; EC 6.3.2.4]
* OXB_0474: alanine racemase [K01775; EC 5.1.1.1]
* OXB_0482: UDP-N-acetylmuramyl pentapeptide synthase [K01929; EC 6.3.2.10]
* OXB_1956: UDP-N-acetylmuramyl pentapeptide [K01000; EC 2.7.8.13]
* OXB_2540: UDP-N-acetylglucosamine--n-acetylmuramyl-(pentapeptide) pyrophosphoryl-UDP N-acetylglucosamine transferase [K02563; EC 2.4.1.227]
* OXB_0490: D-alanyl-D-alanine carboxypeptidase [K07260; EC 3.4.17.14]
